FATTY ACID METABOLISM in an organism or community that the file does not name (part 1 of 8)
Subsystem of reduced_model_S15 (LewisLabUCSD/iCHO3K), a genome-scale metabolic model of an organism or community that the file does not name. It holds 1427 reactions and 129 genes.

1. 3-hydroxyacyl-CoA dehydratase (n-C10:0) (3HAD100m)
   (s)-3-hydroxydecanoyl-coa <=> h2o + trans-dec-2-enoyl-coa  (mitochondrion)
   Genes: Ehhadh or Echs1

2. Trans-Dec-2-Enoyl Coenzyme A Reductase (r0735)
   NADP+ + decanoyl-coa (n-c10:0coa) <=> H+ + NADPH + trans-dec-2-enoyl-coa  (mitochondrion)
   Genes: Pecr or Mecr

3. 3-hydroxyacyl-CoA dehydratase (n-3,C10:2) (3HAD102n3m)
   h2o + 2-trans-7-cis-decadienoyl-coa <=> (S)-3-hydroxy-(7Z)-decanoyl-CoA  (mitochondrion)
   Genes: Hadha

4. 3-hydroxyacyl-CoA dehydrogenase (n-3,C10:2) (3HDH102n3m)
   NAD+ + (S)-3-hydroxy-(7Z)-decanoyl-CoA => H+ + NADH + (S)-3-oxo-(7Z)-decanoyl-CoA  (mitochondrion)
   Genes: Hadha

5. acetyl-CoA C-acyltransferase (n-3,C10:2) (ACACT102n3m)
   CoA + (S)-3-oxo-(7Z)-decanoyl-CoA => acetyl-coa + 5-octenoyl coenzyme a  (mitochondrion)
   Genes: Acaa2 or Hadhb

6. acetyl-CoA C-acyltransferase (n-7,C14:1) (ACACT141n7m)
   CoA + 3-oxomyrist-7-enoyl coenzyme a <=> acetyl-coa + (5z)-dodecenoyl-coa  (mitochondrion)
   Genes: Acaa2 or Hadhb

7. acetyl-CoA C-acyltransferase (n-9,C18:1) (ACACT161n9m)
   CoA + 3-ketopalmitoleoyl-CoA <=> acetyl-coa + cis-7-tetradecenoyl-CoA  (mitochondrion)
   Genes: Acaa2 or Hadhb

8. Acetyl Coenzyme A C-Acyltransferase (HMR_3455)
   acetyl-coa + 4z,7z,10z-hexadecatrienoyl coenzyme a <=> CoA + 3-oxo-(6Z,9Z,12Z,15Z)-ocatadecatetraenoyl-CoA  (mitochondrion)
   Genes: Acaa2

9. acetyl-CoA C-acyltransferase (n-6,C18:3) (ACACT183n6m)
   CoA + 3-oxo-(6Z,9Z,12Z,15Z)-ocatadecatetraenoyl-CoA => acetyl-coa + 4z,7z,10z-hexadecatrienoyl coenzyme a  (mitochondrion)
   Genes: Acaa2 or Hadhb or Acaa2

10. acyl-CoA dehydrogenase (n-6,C16:3) (ACOAD163n6m)
   FAD + 4z,7z,10z-hexadecatrienoyl coenzyme a => FADH2 + (2Z,4Z,7Z,10Z)-hexadecatetraenoyl-CoA  (mitochondrion)
   Genes: Acadl or Acadvl or Acad9

11. 2,4 Dienoyl-CoA reductase (n-6,C16:3) (DECR163n6m)
   H+ + NADPH + (2Z,4Z,7Z,10Z)-hexadecatetraenoyl-CoA <=> NADP+ + 3z,7z,10z-hexadecatrienoyl coenzyme a  (mitochondrion)
   Genes: Decr1

12. Dodecenoyl-CoA isomerase (n-6,C16:3) (DDCI163n6m)
   trans,cis,cis-2,7,10-hexadecatrienoyl-coa <=> 3z,7z,10z-hexadecatrienoyl coenzyme a  (mitochondrion)
   Genes: Eci2 or Eci1

13. 2, 4-Dienoyl Coenzyme A Reductase (NADPH) (HMR_3457)
   H+ + NADPH + (2E,4Z,7Z,10Z)-hexadecatetraenoyl-CoA <=> NADP+ + 3z,7z,10z-hexadecatrienoyl coenzyme a  (mitochondrion)
   Genes: Decr1 or Decr2

14. Fatty Acid Beta Oxidation (C16:4->C16:3), Mitochondrial (FAOXC164GC163m)
   H+ + NADPH + (2Z,4Z,7Z,10Z)-hexadecatetraenoyl-CoA => NADP+ + 3,7,10-hexadecatrienoyl coenzyme a  (mitochondrion)
   Genes: Decr1

15. Isomerization (C16:3), Mitochondrial (FAOXC163Gm)
   3,7,10-hexadecatrienoyl coenzyme a => 2,7,10-hexadecatrienoyl coenzyme a  (mitochondrion)
   Genes: Eci1

16. Fatty Acid Beta Oxidation (C16:3->C14:2), Mitochondrial (FAOXC163GC142m)
   h2o + CoA + NAD+ + 2,7,10-hexadecatrienoyl coenzyme a => acetyl-coa + H+ + NADH + cis,cis-myristo-5,8-dienoyl coenzyme a  (mitochondrion)
   Genes: Hadha and Hadhb

17. Acetyl Coenzyme A C-Acyltransferase (RE3006M)
   CoA + 3-oxo-cis-8-tetradecenoyl coenzyme a <=> acetyl-coa + cis-6-dodecenoyl coenzyme a  (mitochondrion)
   Genes: Acaa2 or Hadhb or Scp2

18. Acyl Coenzyme A Oxidase (RE3624M)
   o2 + cis-6-dodecenoyl coenzyme a => hydrogen peroxide + (2-trans,6-cis)-dodeca-2,6-dienoyl-CoA  (mitochondrion)
   Genes: Acox1

19. Dodecenoyl-CoA isomerase (n-6,C14:2) (DDCI142n6m)
   (2-trans,6-cis)-dodeca-2,6-dienoyl-CoA <=> cis,cis-3,6-dodecadienoyl coenzyme a  (mitochondrion)
   Genes: Eci2 or Eci1

20. Beta oxidation of long chain fatty acid (FAOXC122_3Z_6Zm)
   h2o + CoA + NAD+ + cis,cis-3,6-dodecadienoyl coenzyme a => acetyl-coa + H+ + NADH + 4-cis-decenoyl-coa (c10:1 fatty acyl-coa, derived from c18:2)  (mitochondrion)
   Genes: (Eci1 or LOC100773350) and (Echs1 or Hadh) and Hadha and (Acaa2 or Hadhb)

21. Acetyl Coenzyme A C-Acyltransferase (RE3189M)
   CoA + 3-oxo-4(r),8-dimethyl-nonanoyl-coa <=> acetyl-coa + 2(r),6-dimethyl-heptanoyl coenzyme a  (mitochondrion)
   Genes: Acaa2 or Hadhb or Scp2

22. Alpha-Methylacyl Coenzyme A Racemase (RE3195M)
   2(s),6-dimethyl-heptanoyl coenzyme a <=> 2(r),6-dimethyl-heptanoyl coenzyme a  (mitochondrion)
   Genes: LOC100758278

23. Acetyl Coenzyme A C-Acyltransferase (RE3191M)
   CoA + 3-oxo-4-methyl-pentanoyl coenzyme a <=> acetyl-coa + isobutyryl-coa  (mitochondrion)
   Genes: Acaa2 or Hadhb or Scp2

24. Beta oxidation of fatty acid (FAOXC101_4Zm)
   h2o + CoA + NAD+ + NADPH + FAD + 4-cis-decenoyl-coa (c10:1 fatty acyl-coa, derived from c18:2) => acetyl-coa + NADH + NADP+ + FADH2 + octanoyl-coa (n-c8:0coa)  (mitochondrion)
   Genes: Acadm or Acadl or (Acadvl and Hadha and Hadhb and Decr1 and Eci1) or LOC100773350 or Eci2

25. Trans-2-enoyl-CoA reductase (NADPH) (C8:0) (ACOAR3m), EC 1.3.1.38, 1.3.1.8
   H+ + NADPH + (2e)-octenoyl coenzyme a <=> NADP+ + octanoyl-coa (n-c8:0coa)  (mitochondrion)
   Genes: Mecr

26. mitochondrial acyl-CoA thioesterase (C8:0) (ACOATE80m)
   h2o + octanoyl-coa (n-c8:0coa) => CoA + H+ + octanoate (n-c8:0)  (mitochondrion)
   Genes: Acot7 or Them4 or Acot13

27. fatty-acid--CoA ligase (n-C8:0), mitochondrial (FACOAL80im)
   CoA + atp c10h12n5o13p3 + octanoate (n-c8:0) => amp c10h12n5o7p + diphosphate + octanoyl-coa (n-c8:0coa)  (mitochondrion)
   Genes: LOC100767739 or LOC100767354 or Acsm3 or Acsf2

28. Fatty Acid Beta Oxidation (C8->C6), Mitochondrial (FAOXC8C6m)
   h2o + CoA + NAD+ + FAD + octanoyl-coa (n-c8:0coa) => acetyl-coa + H+ + NADH + FADH2 + hexanoyl-coa (n-c6:0coa)  (mitochondrion)
   Genes: Acadm and Echs1 and Hadh and Acaa2

29. Transport of Hexanoyl Coenzyme A (N-C6:0CoA) from Mitochondria into Cytosol (HEXCOAACBP)
   hexanoyl-coa (n-c6:0coa) [mitochondrion] => hexanoyl coenzyme a (n-c6:0coenzyme a) [cytosol]
   Genes: Dbi

30. Production of Hexanoylcarnitine (C60CPT1)
   hexanoyl coenzyme a (n-c6:0coenzyme a) + l-carnitine <=> CoA + hexanoyl carnitine  (cytosol)
   Genes: Cpt1a or Cpt1b or Cpt1c

31. acyl-CoA dehydrogenase (n-C6:0) (HMR_3156)
   FAD + hexanoyl-coa (n-c6:0coa) => FADH2 + trans-hex-2-enoyl-coa  (mitochondrion)
   Genes: Acads or Acadm or Acadsb or Acadl

32. 3-hydroxyacyl-CoA dehydratase (n-C6:0) (3HAD60m)
   h2o + trans-hex-2-enoyl-coa <=> (S)-3-Hydroxyhexanoyl-CoA  (mitochondrion)
   Genes: Hadha

33. 3-hydroxyacyl-CoA dehydrogenase (n-C6:0) (r0733)
   NAD+ + (S)-3-Hydroxyhexanoyl-CoA => H+ + NADH + 3-oxohexanoyl-coa  (mitochondrion)
   Genes: Hadha or Ehhadh or Hadh or Hsd17b10 or Hadhb

34. acetyl-CoA C-acyltransferase (n-C6:0) (r0287)
   CoA + 3-oxohexanoyl-coa => acetyl-coa + butanoyl-coa  (mitochondrion)
   Genes: Acaa2 or Hadhb or Scp2

35. Dodecenoyl-CoA isomerase (n-3,C8:1) (DDCI81n3m)
   trans-hex-2-enoyl-coa <=> 3-hexenoyl coenzyme a  (mitochondrion)
   Genes: Eci2 or Eci1

36. Beta oxidation of fatty acid (FAOXC61_3Zm)
   h2o + CoA + NAD+ + 3-hexenoyl coenzyme a => acetyl-coa + H+ + NADH + butanoyl-coa  (mitochondrion)
   Genes: (Eci1 or LOC100773350 or Eci2) and Hadha and Hadhb

37. Trans-Hex-2-Enoyl Coenzyme A Reductase (r0791)
   H+ + NADPH + trans-hex-2-enoyl-coa <=> NADP+ + hexanoyl-coa (n-c6:0coa)  (mitochondrion)
   Genes: Pecr or Mecr

38. Acyl-CoA Oxidase (r1450)
   ubiquinone-10 + hexanoyl-coa (n-c6:0coa) <=> ubiquinol-10 + trans-hex-2-enoyl-coa  (mitochondrion)
   Genes: Acox3 or Acox1

39. acyl-CoA dehydrogenase (n-C8:0) (HMR_3149)
   FAD + octanoyl-coa (n-c8:0coa) => FADH2 + (2e)-octenoyl coenzyme a  (mitochondrion)
   Genes: Acadm or Acadl

40. Trans-Oct-2-Enoyl Coenzyme A Reductase (r0633)
   NADP+ + octanoyl-coa (n-c8:0coa) <=> H+ + NADPH + (2e)-octenoyl coenzyme a  (mitochondrion)
   Genes: Pecr or Mecr

41. 3-hydroxyacyl-CoA dehydratase (n-C8:0) (r0731)
   h2o + (2e)-octenoyl coenzyme a <=> (s)-3-hydroxyoctanoyl-coa  (mitochondrion)
   Genes: Hadha

42. 3-hydroxyacyl-CoA dehydrogenase (n-C8:0) (r0730)
   NAD+ + (s)-3-hydroxyoctanoyl-coa => H+ + NADH + 3-oxo-octanoyl coenzyme a  (mitochondrion)
   Genes: Hadha or Ehhadh or Hadh or Hsd17b10 or Hadhb

43. acetyl-CoA C-acyltransferase (n-C8:0) (r0732)
   CoA + 3-oxo-octanoyl coenzyme a => acetyl-coa + hexanoyl-coa (n-c6:0coa)  (mitochondrion)
   Genes: Acaa2 or Hadhb or Scp2

44. acyl-CoA dehydrogenase (n-6,C10:1) (FAOXC101C102m)
   FAD + 4-cis-decenoyl-coa (c10:1 fatty acyl-coa, derived from c18:2) => FADH2 + 2-trans-4-cis-decadienoyl-coa  (mitochondrion)
   Genes: Acadl or Acadvl or Acad9

45. 2,4 Dienoyl-CoA reductase (n-6,C10:1) (FAOXC102C101m)
   H+ + NADPH + 2-trans-4-cis-decadienoyl-coa <=> NADP+ + trans-3-decenoyl-CoA  (mitochondrion)
   Genes: Decr1

46. Beta oxidation fatty acid (FAOXC101_3Em)
   h2o + CoA + NAD+ + trans-3-decenoyl-CoA => acetyl-coa + H+ + NADH + octanoyl-coa (n-c8:0coa)  (mitochondrion)
   Genes: (Eci1 or LOC100773350 or Eci2) and Hadha and Hadhb

47. 2, 4-Dienoyl Coenzyme A Reductase (NADPH) (HMR_3296)
   H+ + NADH + 2-trans-4-cis-decadienoyl-coa => NAD+ + trans-3-decenoyl-CoA  (mitochondrion)
   Genes: Decr1 or Decr2

48. Acyl Coenzyme A Oxidase (RE3626M)
   o2 + 4-cis-decenoyl-coa (c10:1 fatty acyl-coa, derived from c18:2) => hydrogen peroxide + 2-trans-4-cis-decadienoyl-coa  (mitochondrion)
   Genes: Acox1

49. Isomerization (C12:2), Mitochondrial (FAOXC122m)
   cis,cis-3,6-dodecadienoyl coenzyme a => 2,6-dodecadienoyl coenzyme a  (mitochondrion)
   Genes: Eci1

50. Fatty Acid Beta Oxidation (C12:2->C10:1), Mitochondrial (FAOXC122C101m)
   h2o + CoA + NAD+ + 2,6-dodecadienoyl coenzyme a => acetyl-coa + H+ + NADH + 4-cis-decenoyl-coa (c10:1 fatty acyl-coa, derived from c18:2)  (mitochondrion)
   Genes: (Echs1 or Hadh) and Hadha and (Acaa2 or Hadhb)

51. Dodecenoyl Coenzyme A Isomerase (HMR_3288)
   2 H+ + FAD + cis,cis-3,6-dodecadienoyl coenzyme a => FADH2 + (2-trans,6-cis)-dodeca-2,6-dienoyl-CoA  (mitochondrion)
   Genes: Ech1 or Eci1 or Eci2

52. 3-hydroxyacyl-CoA dehydratase (n-6,C12:2) (RE1520M)
   h2o + (2-trans,6-cis)-dodeca-2,6-dienoyl-CoA <=> (3s)-3-hydroxydodec-cis-6-enoyl-coa  (mitochondrion)
   Genes: Hadha

53. 3-hydroxyacyl-CoA dehydrogenase (n-6,C12:1) (RE1527M)
   NAD+ + (3s)-3-hydroxydodec-cis-6-enoyl-coa => H+ + NADH + 3-oxolaur-6-cis-enoyl-coa  (mitochondrion)
   Genes: Hadha or Hadh

54. acetyl-CoA C-acyltransferase (n-6,C12:1) (ACACT121n6em)
   CoA + 3-oxolaur-6-cis-enoyl-coa => acetyl-coa + trans4decenoyl coenzyme a  (mitochondrion)
   Genes: Acaa2 or Hadhb

55. acyl-CoA dehydrogenase (n-6,C10:1) (FAOXTC101TC102m)
   FAD + trans4decenoyl coenzyme a => FADH2 + cis2trans4decadienoyl coenzyme a  (mitochondrion)
   Genes: Acadm or Acadl or Acadvl or Acad9

56. 3-hydroxyacyl-CoA dehydrogenase (n-6,C10:1) (3HDH101n6em)
   H+ + NADH + cis2trans4decadienoyl coenzyme a => NAD+ + trans-3-decenoyl-CoA  (mitochondrion)
   Genes: Hadha or Hadh

57. acetyl-CoA C-acyltransferase (n-6,C12:1) (RE1534M)
   CoA + 3-oxolaur-6-cis-enoyl-coa => acetyl-coa + 4-cis-decenoyl-coa (c10:1 fatty acyl-coa, derived from c18:2)  (mitochondrion)
   Genes: Acaa2 or Hadhb

58. Fatty Acid Beta Oxidation (C14:2->C12:2), Mitochondrial (FAOXC142_5Z_8Zm)
   h2o + CoA + NAD+ + FAD + cis,cis-myristo-5,8-dienoyl coenzyme a => acetyl-coa + H+ + NADH + FADH2 + cis,cis-3,6-dodecadienoyl coenzyme a  (mitochondrion)
   Genes: Acadvl and Hadha and Hadhb

59. acyl-CoA dehydrogenase (n-6,C14:2) (RE1518M)
   FAD + cis,cis-myristo-5,8-dienoyl coenzyme a => FADH2 + trans-2-cis,cis-5,8-tetradecatrienoyl coenzyme a  (mitochondrion)
   Genes: Acadm or Acadl

60. 3-hydroxyacyl-CoA dehydratase (n-6,C14:2) (RE1521M)
   h2o + trans-2-cis,cis-5,8-tetradecatrienoyl coenzyme a <=> 3(s)-hydroxy-5z,8z-tetradecadienoyl coenzyme a  (mitochondrion)
   Genes: Hadha

61. 3-hydroxyacyl-CoA dehydrogenase (n-6,C14:2) (RE1526M)
   NAD+ + 3(s)-hydroxy-5z,8z-tetradecadienoyl coenzyme a => H+ + NADH + 3-oxo-cis,cis-5,8-tetradecadienoyl-coa  (mitochondrion)
   Genes: Hadha

62. acetyl-CoA C-acyltransferase (n-6,C14:2) (RE1533M)
   CoA + 3-oxo-cis,cis-5,8-tetradecadienoyl-coa => acetyl-coa + cis,cis-3,6-dodecadienoyl coenzyme a  (mitochondrion)
   Genes: Acaa2 or Hadhb

63. Dodecenoyl Coenzyme A Isomerase (RE2999M)
   trans-2-cis,cis-5,8-tetradecatrienoyl coenzyme a <=> (3e,5z,8z)-tetradecatrienoyl coenzyme a  (mitochondrion)
   Genes: Eci1 or Eci2 or Ehhadh

64. RE3000M
   (3e,5z,8z)-tetradecatrienoyl coenzyme a <=> trans-2-cis,cis-4,8-tetradecatrienoyl coenzyme a  (mitochondrion)
   Genes: Ech1

65. 2,4-Dienoyl Coenzyme A Reductase (NADPH) (RE3001M)
   H+ + NADPH + trans-2-cis,cis-4,8-tetradecatrienoyl coenzyme a <=> NADP+ + trans-3-cis-8-tetradecadienoyl coenzyme a  (mitochondrion)
   Genes: Decr1

66. Dodecenoyl Coenzyme A Isomerase (RE3003M)
   trans-2-cis-8-tetradecadienoyl coenzyme a <=> trans-3-cis-8-tetradecadienoyl coenzyme a  (mitochondrion)
   Genes: Eci1 or Eci2 or Ehhadh

67. Acyl Coenzyme A Oxidase (RE2998M)
   o2 + cis,cis-myristo-5,8-dienoyl coenzyme a => hydrogen peroxide + trans-2-cis,cis-5,8-tetradecatrienoyl coenzyme a  (mitochondrion)
   Genes: Acox1

68. Beta oxidation of long chain fatty acid (FAOXC163_4Z_7Z_10Zm)
   h2o + CoA + NAD+ + NADPH + FAD + 4z,7z,10z-hexadecatrienoyl coenzyme a => acetyl-coa + NADH + NADP+ + FADH2 + cis,cis-myristo-5,8-dienoyl coenzyme a  (mitochondrion)
   Genes: (Acadvl or Acadl) and (Echs1 or Hadh or Hadha) and (Acaa2 or Hadhb) and (Eci1 or LOC100773350)

69. Medium-Chain Acyl Coenzyme A Dehydrogenase (HMR_3456)
   o2 + 4z,7z,10z-hexadecatrienoyl coenzyme a => hydrogen peroxide + (2E,4Z,7Z,10Z)-hexadecatetraenoyl-CoA  (mitochondrion)
   Genes: Acadvl or Acadl or Acadm or Acad9

70. acetyl-CoA C-acyltransferase (n-3,C18:4) (ACACT184n3m)
   CoA + 3-oxo-(6Z,9Z,12Z,15Z)-ocatadecatetraenoyl-CoA => acetyl-coa + (4Z,7Z,10Z,13Z)-hexadecatetraenoyl-CoA  (mitochondrion)
   Genes: Acaa2 or Hadhb

71. Beta oxidation of fatty acid (FAOXC164_4Z_7Z_10Z_13Zm)
   h2o + CoA + NAD+ + NADPH + FAD + (4Z,7Z,10Z,13Z)-hexadecatetraenoyl-CoA => acetyl-coa + NADH + NADP+ + FADH2 + cis,cis,cis-5,8,11-tetradecatrienoyl-coa  (mitochondrion)
   Genes: (Acadvl or Acadl) and (Echs1 or Hadh or Hadha) and (Acaa2 or Hadhb) and (Eci1 or LOC100773350) and (Eci1 or LOC100773350 or Eci2)

72. acyl-CoA dehydrogenase (n-3,C14:3) (ACOAD143n3m)
   FAD + cis,cis,cis-5,8,11-tetradecatrienoyl-coa => FADH2 + (2Z,5Z,8Z,11Z)-tetradecatetraenoyl-CoA  (mitochondrion)
   Genes: Acadm or Acadl

73. 3-hydroxyacyl-CoA dehydratase (n-3,C14:3) (3HAD143n3m)
   h2o + (2Z,5Z,8Z,11Z)-tetradecatetraenoyl-CoA <=> (S)-3-hydroxy-(5Z,8Z,11Z)-tetradecatrienoyl-CoA  (mitochondrion)
   Genes: Hadha

74. 3-hydroxyacyl-CoA dehydrogenase (n-3,C14:3) (3HDH143n3m)
   NAD+ + (S)-3-hydroxy-(5Z,8Z,11Z)-tetradecatrienoyl-CoA => H+ + NADH + 3-oxo-(5Z,8Z,11Z)-tetradecatrienoyl-CoA  (mitochondrion)
   Genes: Hadha

75. acetyl-CoA C-acyltransferase (n-3,C14:3) (ACACT143n3m)
   CoA + 3-oxo-(5Z,8Z,11Z)-tetradecatrienoyl-CoA => acetyl-coa + cis,cis,cis-3,6,9-dodecatrienoyl-coa  (mitochondrion)
   Genes: Acaa2 or Hadhb

76. Dodecenoyl-CoA isomerase (n-3,C12:3) (DDCI123n3m)
   (2e,6z,9z)-dodecatrienoyl-coa <=> cis,cis,cis-3,6,9-dodecatrienoyl-coa  (mitochondrion)
   Genes: Eci2 or Eci1

77. acyl-CoA dehydrogenase (n-3,C16:4) (FAOXC164C165m)
   FAD + (4Z,7Z,10Z,13Z)-hexadecatetraenoyl-CoA => FADH2 + (2Z,4Z,7Z,10Z,13Z)-hexadecapentenoyl-CoA  (mitochondrion)
   Genes: Acadl or Acadvl or Acad9

78. 2,4 Dienoyl-CoA reductase (n-3,C16:4) (FAOXC165C164m)
   H+ + NADPH + (2Z,4Z,7Z,10Z,13Z)-hexadecapentenoyl-CoA <=> NADP+ + (3Z,7Z,10Z,13Z)-hexadecatetraenoyl-CoA  (mitochondrion)
   Genes: Decr1

79. Dodecenoyl-CoA isomerase (n-3,C16:4) (DDCI164n3m)
   2,7,10,13-hexadecatetraenoyl coenzyme a <=> (3Z,7Z,10Z,13Z)-hexadecatetraenoyl-CoA  (mitochondrion)
   Genes: Eci2 or Eci1

80. acyl-CoA dehydrogenase (n-7,C14:1) (ACOAD141n7m)
   FAD + cis-7-tetradecenoyl-CoA <=> FADH2 + trans,cis-myristo-2,7-dienoyl coenzyme a  (mitochondrion)
   Genes: Acadm or Acadl or Acadvl or Acad9

81. 3-hydroxyacyl-CoA dehydratase (n-7,C14:1) (3HAD141n7m)
   h2o + trans,cis-myristo-2,7-dienoyl coenzyme a <=> (S)-3-hydroxy-(7Z)-tetradecenoyl-CoA  (mitochondrion)
   Genes: Hadha

82. 3-hydroxyacyl-CoA dehydrogenase (n-7,C14:1) (3HDH141n7m)
   NAD+ + (S)-3-hydroxy-(7Z)-tetradecenoyl-CoA <=> H+ + NADH + 3-oxomyrist-7-enoyl coenzyme a  (mitochondrion)
   Genes: Hsd17b10 or Hadha or Hadh

83. Transport of 3-Hydroxytetradecenoyl Coenzyme A from Mitochondria into Cytosol (C141ACBP)
   (S)-3-hydroxy-(7Z)-tetradecenoyl-CoA [mitochondrion] <=> (S)-3-hydroxy-(7Z)-tetradecenoyl-CoA [cytosol]
   Genes: Dbi

84. Production of 3-Hydroxytetradecenoyl Carnitine (C141OHc)
   l-carnitine + (S)-3-hydroxy-(7Z)-tetradecenoyl-CoA <=> CoA + 3-hydroxy tetradecenoyl-7-carnitine  (cytosol)
   Genes: Cpt1a or Cpt1b or Cpt1c

85. Excretion of 3-Hydroxy Tetradecenoyl-7-Carnitine (C141OHe)
   3-hydroxy tetradecenoyl-7-carnitine [cytosol] => 3-hydroxy tetradecenoyl-7-carnitine [extracellular space]
   Genes: LOC100755796

86. Beta oxidation fatty acid (FAOXC141_7Em)
   h2o + CoA + NAD+ + FAD + cis-7-tetradecenoyl-CoA => acetyl-coa + H+ + NADH + FADH2 + (5e)c12:1 fatty acyl-coa, derived from c18:1  (mitochondrion)
   Genes: Acadl and Hadha and Hadhb

87. Beta oxidation fatty acid (FAOXC121_5Em)
   h2o + CoA + NAD+ + FAD + (5e)c12:1 fatty acyl-coa, derived from c18:1 => acetyl-coa + H+ + NADH + FADH2 + trans-3-decenoyl-CoA  (mitochondrion)
   Genes: (Acadm or Acadl or Acadvl) and Hadha and Hadhb

88. acyl-CoA dehydrogenase (n-5,C12:1) (ACOAD121n5m)
   FADH2 + (5z)-dodecenoyl-coa <=> FAD + trans,cis-dodeca-2,5-dienoyl coenzyme a  (mitochondrion)
   Genes: Acadl or Acadvl or Acad9

89. RE2915M
   FADH2 + trans,cis-dodeca-2,5-dienoyl coenzyme a <=> FAD + (5z)-dodecenoyl-coa  (mitochondrion)
   Genes: Acadm or Acadl or Acadsb or Acad11

90. Fatty Acid Beta Oxidation (C12:1->C10:1), Mitochondrial (FAOXC121C101m)
   h2o + CoA + NAD+ + FAD + (5z)-dodecenoyl-coa => acetyl-coa + H+ + NADH + FADH2 + trans-3-decenoyl-CoA  (mitochondrion)
   Genes: Acadm and Echs1 and Hadh and Acaa2

91. Dodecenoyl Coenzyme A Isomerase (HMR_3272)
   trans-dodec-2-enoyl-coa <=> (5z)-dodecenoyl-coa  (mitochondrion)
   Genes: Ech1 or Eci1 or Eci2

92. acyl-CoA dehydrogenase (n-3,C8:1) (ACOAD81n3m)
   FAD + 5-octenoyl coenzyme a => FADH2 + (2e,5z)-octadienoyl-coa  (mitochondrion)
   Genes: Acads or Acadm or Acadsb or Acadl

93. 3-hydroxyacyl-CoA dehydratase (n-3,C8:1) (3HAD81n3m)
   h2o + (2e,5z)-octadienoyl-coa <=> 3(S)-hydroxy-(5Z)-Octenoyl-CoA  (mitochondrion)
   Genes: Hadha

94. 3-hydroxyacyl-CoA dehydrogenase (n-3,C8:1) (3HDH81n3m)
   NAD+ + 3(S)-hydroxy-(5Z)-Octenoyl-CoA => H+ + NADH + 3-oxo-(5Z)-Octenoyl-CoA  (mitochondrion)
   Genes: Hadha

95. acetyl-CoA C-acyltransferase (n-3,C8:1) (ACACT81n3m)
   CoA + 3-oxo-(5Z)-Octenoyl-CoA => acetyl-coa + 3-hexenoyl coenzyme a  (mitochondrion)
   Genes: Acaa2 or Hadhb

96. Fatty Acid Beta Oxidation (C8:1->C6:1), Mitochondrial (FAOXC81_5Zm)
   h2o + CoA + NAD+ + FAD + 5-octenoyl coenzyme a => acetyl-coa + H+ + NADH + FADH2 + 3-hexenoyl coenzyme a  (mitochondrion)
   Genes: Acadm and Echs1 and Hadh and Acaa2

97. 3-hydroxyacyl-CoA dehydratase (n-3,C12:3) (3HAD123n3m)
   h2o + (2e,6z,9z)-dodecatrienoyl-coa <=> (S)-3-hydroxy-(6Z,9Z)-dodecadienoyl-CoA  (mitochondrion)
   Genes: Hadha

98. 3-hydroxyacyl-CoA dehydrogenase (n-3,C12:3) (3HDH123n3m)
   NAD+ + (S)-3-hydroxy-(6Z,9Z)-dodecadienoyl-CoA => H+ + NADH + (S)-3-hydroxy-(6Z,9Z)-dodecadienoyl-CoA  (mitochondrion)
   Genes: Hadha

99. acetyl-CoA C-acyltransferase (n-3,C12:3) (ACACT123n3m)
   CoA + (S)-3-hydroxy-(6Z,9Z)-dodecadienoyl-CoA => acetyl-coa + (4z,7z)-decadienoyl-coa  (mitochondrion)
   Genes: Acaa2 or Hadhb

100. acyl-CoA dehydrogenase (n-3,C10:2) (FAOXC102C103m)
   FAD + (4z,7z)-decadienoyl-coa => FADH2 + 2-trans-4-cis-7-cis-decatrienoyl-coa  (mitochondrion)
   Genes: Acadl or Acadvl or Acad9

101. 2,4 Dienoyl-CoA reductase (n-3,C10:2) (FAOXC103C102m)
   H+ + NADPH + 2-trans-4-cis-7-cis-decatrienoyl-coa <=> NADP+ + (3z,7z)-decadienoyl-coa  (mitochondrion)
   Genes: Decr1

102. Dodecenoyl-CoA isomerase (n-3,C10:2) (DDCI102n3m)
   2-trans-7-cis-decadienoyl-coa <=> (3z,7z)-decadienoyl-coa  (mitochondrion)
   Genes: Eci2 or Eci1

103. 3-hydroxyacyl-CoA dehydrogenase (n-C26:0) (3HDH260p)
   NAD+ => H+ + NADH  (peroxisome)
   Genes: Hsd17b4 or Ehhadh

104. Acetate--CoA ligase (ACCOAL2)
   atp c10h12n5o13p3 + 2 H+ + acetate => diphosphate + 5-acetylphosphoadenosine  (cytosol)
   Genes: Aacs or Acss2

105. acetyl CoA synthase (ACOAS)
   CoA + 5-acetylphosphoadenosine => amp c10h12n5o7p + 2 H+ + acetyl-coa  (cytosol)
   Genes: Aacs or Acss2

106. acetyl-CoA carboxylase (ACCOAC), EC 6.4.1.2
   atp c10h12n5o13p3 + acetyl-coa + bicarbonate => H+ + phosphate + adp c10h12n5o10p2 + malonyl coa c24h33n7o19p3s  (cytosol)
   Genes: Acaca and Acacb

107. fatty-acyl-CoA elongation (n-C20:4CoA) (FAEL204)
   3 H+ + 2 NADPH + c20:4-coa + malonyl coa c24h33n7o19p3s => h2o + co2 + 2 NADP+ + CoA + adrenyl coenzyme a  (cytosol)
   Genes: (Elovl1 or Elovl2 or Elovl4 or Elovl5) and (Hacd1 or Hacd2 or Hacd3 or Hacd4) and Hsd17b12 and Tecr

108. carnitine O-palmitoyltransferase (ADRNCPT1)
   adrenyl coenzyme a + l-carnitine <=> CoA + Docosa-4,7,10,13,16-pentaenoyl carnitine  (cytosol)
   Genes: Cpt1c or Cpt1b or Cpt1a

109. transport into the mitochondria (carnitine) (ADRNCRNt)
   Docosa-4,7,10,13,16-pentaenoyl carnitine [cytosol] => Docosa-4,7,10,13,16-pentaenoyl carnitine [mitochondrion]
   Genes: Slc25a20

110. carnitine transferase (ADRNCPT2)
   CoA + Docosa-4,7,10,13,16-pentaenoyl carnitine => l-carnitine + adrenyl coenzyme a  (mitochondrion)
   Genes: Cpt2

111. acyl-CoA dehydrogenase (n-6,C22:4) (ACOAD224n6m)
   FAD + adrenyl coenzyme a => FADH2 + 2e,7z,10z,13z,16z-docosapentaenoyl-coa  (mitochondrion)
   Genes: Acadvl

112. 3-hydroxyacyl-CoA dehydratase (n-6,C22:4) (3HAD224n6m)
   h2o + 2e,7z,10z,13z,16z-docosapentaenoyl-coa <=> 3(s)-hydroxy-cis-15-tetracosaenoyl-coa  (mitochondrion)
   Genes: Hadha

113. 3-hydroxyacyl-CoA dehydrogenase (n-6,C22:4) (3HDH224n6m)
   NAD+ + 3(s)-hydroxy-cis-15-tetracosaenoyl-coa => H+ + NADH + 3-oxo-cis-15-tetracosaenoyl-coa  (mitochondrion)
   Genes: Hadha

114. acetyl-CoA C-acyltransferase (n-6,C22:4) (ACACT224n6m)
   CoA + 3-oxo-cis-15-tetracosaenoyl-coa => acetyl-coa + c20:4-coa  (mitochondrion)
   Genes: Acaa2 or Hadhb

115. acyl-CoA dehydrogenase (n-6,C20:4) (ACOAD204n6m)
   FAD + c20:4-coa => FADH2 + 2-trans-cis,cis,cis,cis-4,8,11,14-eicosapentaenoyl-coa  (mitochondrion)
   Genes: Acadvl

116. 3-hydroxyacyl-CoA dehydratase (n-6,C20:4) (3HAD204n6m)
   h2o + 2-trans-cis,cis,cis,cis-4,8,11,14-eicosapentaenoyl-coa <=> (S)-3-hyroxy-(5Z,8Z,11Z,14Z)-eicosatetraenoyl-CoA  (mitochondrion)
   Genes: Hadha

117. 3-hydroxyacyl-CoA dehydrogenase (n-6,C20:4) (3HDH204n6m)
   NAD+ + (S)-3-hyroxy-(5Z,8Z,11Z,14Z)-eicosatetraenoyl-CoA => H+ + NADH + 3-oxo-(5Z,8Z,11Z,14Z)-eicosatetraenoyl-CoA  (mitochondrion)
   Genes: Hadha

118. acetyl-CoA C-acyltransferase (n-6,C20:4) (ACACT204n6m)
   CoA + 3-oxo-(5Z,8Z,11Z,14Z)-eicosatetraenoyl-CoA => acetyl-coa + (3Z,6Z,9Z,12Z)-octadecatetraenoyl-CoA  (mitochondrion)
   Genes: Acaa2 or Hadhb

119. Dodecenoyl-CoA isomerase (n-3,C18:4) (DDCI184n6m)
   (2Z,6Z,9Z,12Z)-octadecatetraenoyl-CoA <=> (3Z,6Z,9Z,12Z)-octadecatetraenoyl-CoA  (mitochondrion)
   Genes: Eci2 or Eci1

120. Beta oxidation of long chain fatty acid (FAOXC184_3Z_6Z_9Z_12Zm)
   h2o + CoA + NAD+ + (3Z,6Z,9Z,12Z)-octadecatetraenoyl-CoA => acetyl-coa + H+ + NADH + 4z,7z,10z-hexadecatrienoyl coenzyme a  (mitochondrion)
   Genes: (Acadl or Acadvl) and Hadha and Hadhb

121. Beta Oxidation of Long Chain Fatty Acid (FAOXC204)
   9 h2o + 9 CoA + 9 NAD+ + 5 FAD + c20:4-coa => 10 acetyl-coa + 9 H+ + 9 NADH + 5 FADH2  (mitochondrion)
   Genes: Acads or Acads or Acadm or Acadm

122. Beta oxidation of long chain fatty acid (FAOXC204_5Z_8Z_11Z_14Zm)
   h2o + CoA + NAD+ + FAD + c20:4-coa => acetyl-coa + H+ + NADH + FADH2 + (3Z,6Z,9Z,12Z)-octadecatetraenoyl-CoA  (mitochondrion)
   Genes: (Acadvl or Acadl) and Hadha and Hadhb

123. Acyl Coenzyme A Oxidase (RE2985M)
   o2 + c20:4-coa => hydrogen peroxide + 2-trans-cis,cis,cis,cis-4,8,11,14-eicosapentaenoyl coenzyme a  (mitochondrion)
   Genes: Acox1

124. 2, 4-Dienoyl Coenzyme A Reductase (NADPH) (HMR_3446)
   H+ + NADPH + 2-trans-cis,cis,cis,cis-4,8,11,14-eicosapentaenoyl coenzyme a => NADP+ + trans-3-cis-8,11,14-eicosatetraenoyl coenzyme a  (mitochondrion)
   Genes: Decr1 or Decr2

125. Dodecenoyl Coenzyme A Isomerase (HMR_3447)
   trans-3-cis-8,11,14-eicosatetraenoyl coenzyme a => (2E,8Z,11Z,14Z)-icosatetraenoyl-CoA(4-)  (mitochondrion)
   Genes: Ech1 or Eci1 or Eci2

126. 3-hydroxyacyl-CoA dehydratase (n-6,C20:3) (HMR_3449)
   h2o + (2E,8Z,11Z,14Z)-icosatetraenoyl-CoA(4-) <=> 3(s)-hydroxy-dihomo-gama-linolenoyl coenzyme a  (mitochondrion)
   Genes: Hadha

127. 3-hydroxyacyl-CoA dehydrogenase (n-6,C20:3) (HMR_3450)
   NAD+ + 3(s)-hydroxy-dihomo-gama-linolenoyl coenzyme a => H+ + NADH + 3-oxo-dihomo-gama-linolenoyl-coa  (mitochondrion)
   Genes: Hadha

128. acetyl-CoA C-acyltransferase (n-6,C20:3) (HMR_3451)
   CoA + 3-oxo-dihomo-gama-linolenoyl-coa => acetyl-coa + gamma-linolenoyl-coa  (mitochondrion)
   Genes: Acaa2 or Hadhb

129. acyl-CoA dehydrogenase (n-6,C18:3) (ACOAD183n6m)
   FAD + gamma-linolenoyl-coa => FADH2 + (2Z,6Z,9Z,12Z)-octadecatetraenoyl-CoA  (mitochondrion)
   Genes: Acadl or Acadvl or Acad9

130. 3-hydroxyacyl-CoA dehydratase (n-6,C18:3) (3HAD183n6m)
   h2o + (2Z,6Z,9Z,12Z)-octadecatetraenoyl-CoA <=> (S)-3-hydroxy-(6Z,9Z,12Z,15Z)-ocatadecatetraenoyl-CoA  (mitochondrion)
   Genes: Hadha

131. 3-hydroxyacyl-CoA dehydratase (n-3,C18:4) (3HAD184n3m)
   h2o + (2Z,6Z,9Z,12Z,15Z)-octadecapentenoyl-CoA <=> (S)-3-hydroxy-(6Z,9Z,12Z,15Z)-ocatadecatetraenoyl-CoA  (mitochondrion)
   Genes: Hadha

132. 3-hydroxyacyl-CoA dehydrogenase (n-6,C18:3) (HMR_3454)
   NAD+ + (S)-3-hydroxy-(6Z,9Z,12Z,15Z)-ocatadecatetraenoyl-CoA => H+ + NADH + 3-oxo-(6Z,9Z,12Z,15Z)-ocatadecatetraenoyl-CoA  (mitochondrion)
   Genes: Hadha

133. Fatty Acid Beta Oxidation (C18:4->C16:3), Mitochondrial (FAOXC184C163m)
   h2o + CoA + NAD+ + (2Z,6Z,9Z,12Z)-octadecatetraenoyl-CoA => acetyl-coa + H+ + NADH + 4,7,10-hexadecatrienoyl coenzyme a  (mitochondrion)
   Genes: Hadha and Hadhb

134. Fatty Acid Beta Oxidation (C16:3->C16:4), Mitochondrial (FAOXC163C164Gm)
   FAD + 4,7,10-hexadecatrienoyl coenzyme a => FADH2 + (2Z,4Z,7Z,10Z)-hexadecatetraenoyl-CoA  (mitochondrion)
   Genes: Acadvl or Acadl

135. Beta oxidation of long chain fatty acid (FAOXC183_6Z_9Z_12Zm)
   h2o + CoA + NAD+ + FAD + gamma-linolenoyl-coa => acetyl-coa + H+ + NADH + FADH2 + 4z,7z,10z-hexadecatrienoyl coenzyme a  (mitochondrion)
   Genes: (Acadl or Acadvl) and Hadha and Hadhb

136. Beta Oxidation of Fatty Acid (FAOXC183806m)
   5 h2o + 5 CoA + 5 NAD+ + 2 o2 + gamma-linolenoyl-coa => 5 acetyl-coa + 5 H+ + 5 NADH + 2 hydrogen peroxide + octanoyl-coa (n-c8:0coa)  (mitochondrion)
   Genes: Acadm or Acads

137. Fatty Acid Beta Oxidation (C18:3->C16:3), Mitochondrial (FAOXC183C163Gm)
   h2o + CoA + NAD+ + FAD + gamma-linolenoyl-coa => acetyl-coa + H+ + NADH + FADH2 + 4,7,10-hexadecatrienoyl coenzyme a  (mitochondrion)
   Genes: (Acadl or Acadvl) and Hadha and Hadhb

138. Medium-Chain Acyl Coenzyme A Dehydrogenase (HMR_3452)
   FAD + gamma-linolenoyl-coa => FADH2 + 2e,6z,9z,12z-octadecatetraenoyl coenzyme a  (mitochondrion)
   Genes: Acadvl or Acadl or Acadm or Acad9

139. Enoyl Coenzyme A Hydratase (HMR_3453)
   h2o + 2e,6z,9z,12z-octadecatetraenoyl coenzyme a => (S)-3-hydroxy-(6Z,9Z,12Z,15Z)-ocatadecatetraenoyl-CoA  (mitochondrion)
   Genes: Hadha or Echs1

140. Dodecenoyl-CoA isomerase (n-3,C22:5) (DDCI225n3m)
   2e,7z,10z,13z,16z-docosapentaenoyl-coa <=> (3Z,7Z,10Z,13Z,16Z)-docosapentaenoyl-CoA  (mitochondrion)
   Genes: Eci2 or Eci1

141. 2,4 Dienoyl-CoA reductase (n-3,C22:5) (DECR226n3m)
   H+ + NADPH + (2Z,4Z,7Z,10Z,13Z,16Z)-docosahexaenoyl-CoA <=> NADP+ + (3Z,7Z,10Z,13Z,16Z)-docosapentaenoyl-CoA  (mitochondrion)
   Genes: Decr1

142. Beta oxidation of long chain fatty acid (FAOXC2242046m)
   h2o + CoA + NAD+ + FAD + adrenyl coenzyme a => acetyl-coa + H+ + NADH + FADH2 + c20:4-coa  (mitochondrion)
   Genes: Acadvl and Hadha and Hadhb

143. Enoyl Coenzyme A Hydratase (HMR_3421)
   10 h2o + 10 CoA + 10 NAD+ + 6 FAD + adrenyl coenzyme a => 11 acetyl-coa + 10 H+ + 10 NADH + 6 FADH2  (mitochondrion)
   Genes: Hsd17b10 or Acadvl or Acadl or Acadm or Echs1 or Hadhb or Acaa2 or Acad9

144. Carnitine O-Acetyltransferase (TTDCPT2)
   CoA + tetradecanoylcarnitine <=> l-carnitine + tetradecanoyl-coa (n-c14:0coa)  (mitochondrion)
   Genes: Crat or Cpt2

145. Transport of 11-Octadecenoyl Carnitine into the Mitochondrial Matrix (OCD11CRNCPT2_1)
   CoA + 11-octadecenoyl carnitine <=> l-carnitine + cis-vaccenoyl CoA  (mitochondrion)
   Genes: Cpt2

146. Palmitoyl-CoA:L-carnitine O-palmitoyltransferase Fatty acid metabolism EC:2.3.1.21 (r0434)
   l-carnitine + palmitoyl-coa (n-c16:0coa) <=> CoA + L-Palmitoylcarnitine  (mitochondrion)
   Genes: Cpt1a and Cpt2

147. C160 transport into the mitochondria (C160CPT2), EC 2.3.1.21
   CoA + L-Palmitoylcarnitine => l-carnitine + palmitoyl-coa (n-c16:0coa)  (mitochondrion)
   Genes: Cpt2

148. Palmitoyl Coenzyme A:L-Carnitine O-Palmitoyltransferase (r0446)
   2 H+ + l-carnitine + hexadec-2-enoyl-CoA <=> CoA + L-Palmitoylcarnitine  (mitochondrion)
   Genes: Cpt1a or Cpt2

149. Fatty Acid Beta Oxidation (C16->C16Oh), Mitochondrial (FAOXC16C16OHm)
   h2o + FAD + palmitoyl-coa (n-c16:0coa) => FADH2 + 3-hydroxyhexadecanoylcoa  (mitochondrion)
   Genes: Acadvl and Hadha

150. (S)-3-Hydroxyhexadecanoyl-CoA:NAD+ oxidoreductase Fatty acid elongation in mitochondria / Fatty acid metabolism EC:1.1.1.211 EC:1.1.1.35 (r0714)
   NAD+ + 3-hydroxyhexadecanoylcoa => H+ + NADH + 3-oxohexadecanoyl-coa  (mitochondrion)
   Genes: Hadha or Ehhadh or Hadh

151. myristoyl-CoA:acetylCoA C-myristoyltransferase Fatty acid elongation in mitochondria / Fatty acid metabolism EC:2.3.1.16 (r0653)
   CoA + 3-oxohexadecanoyl-coa => acetyl-coa + tetradecanoyl-coa (n-c14:0coa)  (mitochondrion)
   Genes: Hadhb or Scp2

152. acyl-CoA dehydrogenase (n-C14:0) (ACOAD140m)
   FAD + tetradecanoyl-coa (n-c14:0coa) => FADH2 + (2e)-tetradecenoyl coenzyme a  (mitochondrion)
   Genes: Acadm or Acadl or Acadvl or Acad9

153. 3-hydroxyacyl-CoA dehydratase (n-C14:0) (3HAD140m)
   h2o + (2e)-tetradecenoyl coenzyme a <=> (s)-3-hydroxytetradecanoyl-coa  (mitochondrion)
   Genes: Hadha

154. 3-hydroxyacyl-CoA dehydrogenase (n-C14:0) (r0718)
   NAD+ + (s)-3-hydroxytetradecanoyl-coa => H+ + NADH + 3-oxotetradecanoyl-coa  (mitochondrion)
   Genes: Hadha or Ehhadh or Hadh or Hsd17b10 or Hadhb

155. acetyl-CoA C-acyltransferase (n-C14:0) (r0639)
   CoA + 3-oxotetradecanoyl-coa => acetyl-coa + dodecanoyl-coa (n-c12:0coa)  (mitochondrion)
   Genes: Acaa2 or Hadhb or Scp2

156. acyl-CoA dehydrogenase (n-C12:0) (HMR_3135)
   FAD + dodecanoyl-coa (n-c12:0coa) => FADH2 + trans-dodec-2-enoyl-coa  (mitochondrion)
   Genes: Acadm or Acadl or Acadvl

157. 3-hydroxyacyl-CoA dehydratase (n-C12:0) (3HAD120m)
   h2o + trans-dodec-2-enoyl-coa <=> (s)-3-hydroxydodecanoyl-coa  (mitochondrion)
   Genes: Hadha

158. 3-hydroxyacyl-CoA dehydrogenase (n-C12:0) (r0722)
   NAD+ + (s)-3-hydroxydodecanoyl-coa => H+ + NADH + 3-oxododecanoyl-coa  (mitochondrion)
   Genes: Hadha or Ehhadh or Hadh or Hsd17b10 or Hadhb

159. acetyl-CoA C-acyltransferase (n-C12:0) (ACACT120m)
   CoA + 3-oxododecanoyl-coa => acetyl-coa + decanoyl-coa (n-c10:0coa)  (mitochondrion)
   Genes: Acaa2 or Hadhb

160. mitochondrial acyl-CoA thioesterase (C10:0) (ACOATE100m)
   h2o + decanoyl-coa (n-c10:0coa) => CoA + H+ + decanoate (n-c10:0)  (mitochondrion)
   Genes: Acot7 or Them4 or Acot13

161. fatty-acid--CoA ligase (n-C10:0), mitochondrial (FACOAL100im)
   CoA + atp c10h12n5o13p3 + decanoate (n-c10:0) => amp c10h12n5o7p + diphosphate + decanoyl-coa (n-c10:0coa)  (mitochondrion)
   Genes: LOC100767739 or LOC100755056 or Acsm3 or LOC100767354 or LOC100755162

162. acyl-CoA dehydrogenase (n-C10:0) (HMR_3142)
   FAD + decanoyl-coa (n-c10:0coa) => FADH2 + trans-dec-2-enoyl-coa  (mitochondrion)
   Genes: Acadm or Acadl or Acadvl

163. dodecenoyl-Coenzyme A delta isomerase (DCIm)
   trans-dodec-2-enoyl-coa <=> 3Z-dodecenoyl-CoA  (mitochondrion)
   Genes: Eci1 or LOC100773350 or Eci2

164. Beta oxidation fatty acid (FAOXC121_3Zm)
   h2o + CoA + NAD+ + 3Z-dodecenoyl-CoA => acetyl-coa + H+ + NADH + decanoyl-coa (n-c10:0coa)  (mitochondrion)
   Genes: (Eci1 or LOC100773350 or Eci2) and Hadha and Hadhb

165. trans-Dodec-2-enoyl-CoA reductase Fatty acid elongation in mitochondria EC:1.3.1.38 (r0638)
   NADP+ + dodecanoyl-coa (n-c12:0coa) <=> H+ + NADPH + trans-dodec-2-enoyl-coa  (mitochondrion)
   Genes: Pecr or Mecr

166. trans-Tetradec-2-enoyl-CoA reductase Fatty acid elongation in mitochondria EC:1.3.1.38 (r0652)
   NADP+ + tetradecanoyl-coa (n-c14:0coa) <=> H+ + NADPH + (2e)-tetradecenoyl coenzyme a  (mitochondrion)
   Genes: Pecr or Mecr

167. (S)-3-Hydroxytetradecanoyl-CoA hydro-lyase Fatty acid elongation in mitochondria / Fatty acid metabolism EC:4.2.1.17 (r0720)
   h2o + (2e)-tetradecenoyl coenzyme a => (s)-3-hydroxytetradecanoyl-coa  (mitochondrion)
   Genes: Hadha or Echs1 or Ehhadh

168. Beta oxidation of long chain fatty acid (FAOXC140120m)
   h2o + CoA + NAD+ + FAD + tetradecanoyl-coa (n-c14:0coa) => acetyl-coa + H+ + NADH + FADH2 + dodecanoyl-coa (n-c12:0coa)  (mitochondrion)
   Genes: Acadl and (Echs1 or Hadh or Hadha) and (Acaa2 or Hadhb)

169. Medium-Chain Acyl Coenzyme A Dehydrogenase (HMR_3128)
   FAD + tetradecanoyl-coa (n-c14:0coa) => FADH2 + (2e)-tetradecenoyl coenzyme a  (mitochondrion)
   Genes: Acadvl or Acadl or Acadm or Acad9

170. acyl-CoA dehydrogenase (n-C16:0) (HMR_3121)
   FAD + palmitoyl-coa (n-c16:0coa) => FADH2 + trans-hexadec-2-enoyl-coa  (mitochondrion)
   Genes: Acadm or Acadl or Acadvl or Acad9

171. 3-hydroxyacyl-CoA dehydratase (n-C16:0) (3HAD160m)
   h2o + trans-hexadec-2-enoyl-coa <=> (s)-3-hydroxyhexadecanoyl-coa  (mitochondrion)
   Genes: Hadha

172. 3-hydroxyacyl-CoA dehydrogenase (n-C16:0) (3HDH160m)
   NAD+ + (s)-3-hydroxyhexadecanoyl-coa => H+ + NADH + 3-oxohexadecanoyl-coa  (mitochondrion)
   Genes: Hsd17b10 or Hadha or Hadh

173. Beta Oxidation Fatty Acid (FAOXC161802m)
   4 h2o + 4 CoA + 4 NAD+ + 3 FAD + trans-hexadec-2-enoyl-coa => 4 acetyl-coa + 4 H+ + 4 NADH + 3 FADH2 + octanoyl-coa (n-c8:0coa)  (mitochondrion)
   Genes: Acadm or Acads

174. Trans-Hexadec-2-Enoyl Coenzyme A Reductase (r0309)
   NADP+ + palmitoyl-coa (n-c16:0coa) <=> H+ + NADPH + trans-hexadec-2-enoyl-coa  (mitochondrion)
   Genes: Pecr or Mecr

175. Palmitoyl Coenzyme A:Oxygen 2-Oxidoreductase (r0310)
   FAD + palmitoyl-coa (n-c16:0coa) => FADH2 + trans-hexadec-2-enoyl-coa  (mitochondrion)
   Genes: Acadvl or Acadl or Acadm

176. acyl-CoA dehydrogenase (n-c18:1(n-7)) (ACOAD181m)
   FAD + cis-vaccenoyl CoA => FADH2 + (2E,9Z)-octadecadienoyl-CoA(4-)  (mitochondrion)
   Genes: Acadm or Acadl or Acadvl or Acad9

177. Enoyl Coenzyme A Hydratase (HMR_3245)
   h2o + (2E,9Z)-octadecadienoyl-CoA(4-) => (s)-3-hydroxy-11-cis-octadecenoyl coenzyme a  (mitochondrion)
   Genes: Hadha or Echs1

178. 3-Hydroxyacyl Coenzyme A Dehydrogenase (HMR_3246)
   NAD+ + (s)-3-hydroxy-11-cis-octadecenoyl coenzyme a => H+ + NADH + (11Z)-3-oxooctadecenoyl-CoA  (mitochondrion)
   Genes: Hsd17b10 or Hadha or Hadh

179. Acetyl Coenzyme A C-Acyltransferase (HMR_3247)
   CoA + (11Z)-3-oxooctadecenoyl-CoA => acetyl-coa + hexadec-2-enoyl-CoA  (mitochondrion)
   Genes: Hadha or Hadhb or Acaa2

180. acyl-CoA dehydrogenase (n-9,C16:1) (ACOAD161n9m)
   FAD + hexadec-2-enoyl-CoA <=> FADH2 + trans,cis-hexadeca-2,9-dienoyl coenzyme a  (mitochondrion)
   Genes: Acadm or Acadl or Acadvl or Acad9

181. 3-hydroxyacyl-CoA dehydratase (n-9,C16:1) (3HAD161n9m)
   h2o + trans,cis-hexadeca-2,9-dienoyl coenzyme a <=> (S)-3-hydroxy-(9Z)-hexadecenoyl-CoA  (mitochondrion)
   Genes: Echs1 or Hadha or Ehhadh

182. 3-hydroxyacyl-CoA dehydrogenase (n-9,C16:1) (3HDH161n9m)
   NAD+ + (S)-3-hydroxy-(9Z)-hexadecenoyl-CoA <=> H+ + NADH + 3-ketopalmitoleoyl-CoA  (mitochondrion)
   Genes: Hadha or Ehhadh or Hadh or Hsd17b10 or Hadhb

183. mitochondrial acyl-CoA thioesterase (C16:1) (ACOATE161m)
   h2o + hexadec-2-enoyl-CoA => CoA + H+ + hexadecenoate (n-c16:1)  (mitochondrion)
   Genes: Acot7 or Acot9 or Acot13 or Them4 or Them5 or Acot11

184. Long-Chain-Fatty-Acid- Coenzyme A Ligase (RE2912M)
   CoA + atp c10h12n5o13p3 + hexadecenoate (n-c16:1) => amp c10h12n5o7p + diphosphate + hexadec-2-enoyl-CoA  (mitochondrion)
   Genes: Acsl3

185. Beta oxidation fatty acid (FAOXC1611402m)
   h2o + CoA + NAD+ + hexadec-2-enoyl-CoA => acetyl-coa + H+ + NADH + tetradecanoyl-coa (n-c14:0coa)  (mitochondrion)
   Genes: Hadha and Hadhb